NP_bin_63_pep (JianfengLiu1/Biohydrogen_GEMs_iMeta): Alternate Carbon Metabolism
Organism: an organism or community that the file does not name
27 reactions and 15 genes.
The model file names no subsystems; reactions are grouped by the subsystem or pathway that their identifiers have in BiGG, VMH, KEGG or MetaCyc, so a group may be only a fragment of its pathway.

1. Alcohol dehydrogenase (methanol) (ALCD1), EC 1.1.1.244
   Methanol + NAD+ <-> Formaldehyde + H+ + NADH  (cytosol)
   Genes: NP_bin_63_GM001559
   Rhea 19401, 19402; KEGG R00605; MetaNetX MNXR95708

2. Alcohol dehydrogenase (butanol) (ALCD4), EC 1.1.1.-
   Butanol + NAD+ <-> Butanal + H+ + NADH  (cytosol)
   Genes: NP_bin_63_GM001559
   Rhea 33199, 33200; KEGG R03544; MetaNetX MNXR95728

3. 3,5-cyclic-nucleotide phosphodiesterase (CDGUNPD)
   Cyclic diguanosine monophosphate + H2O -> 5-Phosphoguanylyl(3->5)guanosine + H+  (cytosol)
   Genes: NP_bin_63_GM001424
   MetaNetX MNXR96524

4. Glycerol-3-phosphate dehydrogenase (NADP) (G3PD2), EC 1.1.1.94
   Glycerol 3-phosphate + NADP+ <-> Dihydroxyacetone phosphate + H+ + NADPH  (cytosol)
   Genes: NP_bin_63_GM001030
   Rhea 11096, 11097; KEGG R00844; MetaNetX MNXR99877

5. Alkaline phosphatase (ALKP), EC 3.1.3.1, 3.1.3.2
   Dihydroxyacetone phosphate + H2O -> Dihydroxyacetone + Phosphate  (cytosol)
   Genes: NP_bin_63_GM001332
   Rhea 51728, 51729; KEGG R01010; MetaNetX MNXR95764

6. Galactokinase (GALKr), EC 2.7.1.6
   ATP + D-Galactose <-> ADP + Alpha-D-Galactose 1-phosphate + H+  (cytosol)
   Rhea 13553, 13554; KEGG R01092; MetaNetX MNXR99985

7. UDPglucose--hexose-1-phosphate uridylyltransferase (UGLT), EC 2.7.7.12
   Alpha-D-Galactose 1-phosphate + UDPglucose <-> D-Glucose 1-phosphate + UDPgalactose  (cytosol)
   Rhea 13989, 13990; KEGG R00955; MetaNetX MNXR143436

8. UDPglucose 4-epimerase (UDPG4E), EC 5.1.3.2
   UDPglucose <-> UDPgalactose  (cytosol)
   Genes: NP_bin_63_GM000595 or NP_bin_63_GM001038 or NP_bin_63_GM001456
   Rhea 22168, 22169; KEGG R00291; MetaNetX MNXR143428

9. 3-phosphohydroxypyruvate phosphatase (HPYRP)
   3-Phosphohydroxypyruvate + H2O -> Hydroxypyruvate + Phosphate  (cytosol)

10. Hydroxypyruvate reductase (NADH) (HPYRRx), EC 1.1.1.26, 1.1.1.29, 1.1.1.81
   H+ + Hydroxypyruvate + NADH -> (R)-Glycerate + NAD+  (cytosol)
   Genes: NP_bin_63_GM001393
   Rhea 17905, 17906; KEGG R01388; MetaNetX MNXR100325

11. Hydroxypyruvate reductase (NADPH) (HPYRRy), EC 1.1.1.79, 1.1.1.81
   H+ + Hydroxypyruvate + NADPH -> (R)-Glycerate + NADP+  (cytosol)
   Genes: NP_bin_63_GM001393
   Rhea 18657, 18658; KEGG R01392; MetaNetX MNXR100336

12. Ketoinositol reductase (INOSR)
   2-Inosose + H+ + NADPH -> Myo-Inositol + NADP+  (cytosol)
   MetaNetX MNXR100838

13. Phosphomannomutase (PMANM), EC 5.4.2.8
   D-Mannose 1-phosphate <-> D-Mannose 6-phosphate  (cytosol)
   Genes: NP_bin_63_GM001039 or NP_bin_63_GM001798
   Rhea 11140, 11141; KEGG R01818; MetaNetX MNXR101729

14. Mannose-6-phosphate isomerase (MAN6PI), EC 5.3.1.8
   D-Mannose 6-phosphate <-> D-Fructose 6-phosphate  (cytosol)
   Genes: NP_bin_63_GM001039
   KEGG R01819; MetaNetX MNXR101382

15. Propanoyl-CoA: succinate CoA-transferase (PPCSCT), EC 2.8.3.1
   Propanoyl-CoA + Succinate -> Propionate (n-C3:0) + Succinyl-CoA  (cytosol)
   MetaNetX MNXR103103

16. Phosphopentomutase 2 (deoxyribose) (PPM2), EC 5.4.2.7
   2-Deoxy-D-ribose 1-phosphate <-> 2-Deoxy-D-ribose 5-phosphate  (cytosol)
   Rhea 25205, 25206; KEGG R02749; MetaNetX MNXR103116

17. Deoxyribose-phosphate aldolase (DRPA), EC 4.1.2.4
   2-Deoxy-D-ribose 5-phosphate -> Acetaldehyde + Glyceraldehyde 3-phosphate  (cytosol)
   Genes: NP_bin_63_GM001103
   Rhea 12821, 12822; KEGG R01066; MetaNetX MNXR97787

18. Phosphate acetyltransferase (PTA2), EC 2.3.1.222, 2.3.1.8
   Phosphate + Propanoyl-CoA -> CoA + Propanoyl phosphate  (cytosol)
   Rhea 28046, 28047; KEGG R00921; MetaNetX MNXR102416

19. L(+)-tartrate dehydratase (TARTD), EC 4.2.1.32
   L-tartrate -> H2O + Oxaloacetate  (cytosol)
   Genes: NP_bin_63_GM001339
   Rhea 15413, 15414; KEGG R00339; MetaNetX MNXR104718

20. Alpha,alpha-trehalose-phosphate synthase (UDP-forming) (TRE6PS), EC 2.4.1.15
   D-Glucose 6-phosphate + UDPglucose -> H+ + Alpha,alpha'-Trehalose 6-phosphate + UDP  (cytosol)
   Genes: NP_bin_63_GM000191
   Rhea 18889, 18890; KEGG R00836, R06043; MetaNetX MNXR143415

21. Trehalose-phosphatase (TRE6PP), EC 3.1.3.12
   H2O + Alpha,alpha'-Trehalose 6-phosphate -> Phosphate + Trehalose  (cytosol)
   Genes: NP_bin_63_GM000191
   Rhea 23420, 23421; KEGG R02778, R06228; MetaNetX MNXR104926

22. Alpha,alpha-trehalase (TREH), EC 3.2.1.28
   H2O + Trehalose -> 2 D-Glucose  (cytosol)
   Rhea 20868, 20869; KEGG R00010, R06103; MetaNetX MNXR95163

23. TREP
   Phosphate + Trehalose -> D-Glucose 1-phosphate + D-Glucose  (cytosol)

24. Uridine hydrolase (URIH), EC 3.2.2.3
   H2O + Uridine -> D-Ribose + Uracil  (cytosol)
   Rhea 15577, 15578; KEGG R01080; MetaNetX MNXR105161

25. Ribokinase (RBK), EC 2.7.1.15
   ATP + D-Ribose -> ADP + H+ + Alpha-D-Ribose 5-phosphate  (cytosol)
   Genes: NP_bin_63_GM000725
   MetaNetX MNXR103431

26. Phenylacetate-CoA ligase (PACCOAL), EC 6.2.1.30
   ATP + CoA + Phenylacetic acid -> AMP + Phenylacetyl-CoA + Diphosphate  (cytosol)
   Genes: NP_bin_63_GM000012
   Rhea 20956, 20957; KEGG R02539; MetaNetX MNXR102315

27. Phenylacetyl-CoA thioesterase (PACOAT)
   H2O + Phenylacetyl-CoA -> CoA + H+ + Phenylacetic acid  (cytosol)